Tryptophan metabolism in Helicobacter pylori Hp A 16
Subsystem of AGORA2 Helicobacter pylori Hp A 16, a genome-scale metabolic model of Helicobacter pylori Hp A 16, version 2.01. It holds 13 reactions and 20 genes.
Reactions are grouped by the subsystem they have in other AGORA2 strains.

reaction | equation | compartment | EC | gene rule | PMID
ACACT1r: Acetyl Coenzyme A C-Acetyltransferase | 2 Acetyl-CoA ⇌ Acetoacetyl-CoA + CoA | cytoplasm | 2.3.1.9 | AYS11_RS04165 or AYS11_RS04165 or WP_001006929.1 | -
AMCOXO: 2-Aminomuconate Reductase | 2-aminomuconate(2-) + H2O + H+ + NADPH → 2-oxoadipate(2-) + NADP+ + Ammonium | cytoplasm | 1.5.1.- | WP_001169410.1 | -
ANS: anthranilate synthase | chorismate + L-glutamine → anthranilate + L-glutamate + H+ + Pyruvate | cytoplasm | 4.1.3.27 | 992055.3.1430_2.peg or 992055.3.1431_1.peg | -
ANPRT: anthranilate phosphoribosyltransferase | anthranilate + 5-Phospho-alpha-D-ribose 1-diphosphate → Diphosphate + N-(5-Phospho-D-ribosyl)anthranilate | cytoplasm | 2.4.2.18 | 992055.3.1429_5.peg | -
PRAI: phosphoribosylanthranilate isomerase | N-(5-Phospho-D-ribosyl)anthranilate ⇌ 1-(2-Carboxyphenylamino)-1-deoxy-D-ribulose 5-phosphate | cytoplasm | 5.3.1.24 | 992055.3.1428_9_6.peg | -
IGPS: indole-3-glycerol-phosphate synthase | 1-(2-Carboxyphenylamino)-1-deoxy-D-ribulose 5-phosphate + H+ → C-(3-Indolyl)-glycerol 3-phosphate + CO2 + H2O | cytoplasm | 4.1.1.48 | 992055.3.1428_9_6.peg | -
TRPS1: tryptophan synthase (indoleglycerol phosphate) | C-(3-Indolyl)-glycerol 3-phosphate + L-serine → Glyceraldehyde 3-phosphate + H2O + L-tryptophan | cytoplasm | 4.2.1.20 | 992055.3.1426_10.peg or 992055.3.1427_11.peg | -
TRPS3r: (1S,2R)-1-C-(indol-3-yl)glycerol 3-phosphate | C-(3-Indolyl)-glycerol 3-phosphate ⇌ Glyceraldehyde 3-phosphate + Indole | cytoplasm | 4.2.1.20 | (AYS11_RS06795 and AYS11_RS06800) or AYS11_RS01195 | -
TRPS2: tryptophan synthase (indole) | Indole + L-serine → H2O + L-tryptophan | cytoplasm | 4.2.1.122, 4.2.1.20 | (AYS11_RS06800 and AYS11_RS06795) or AYS11_RS01195 | -
ANS2: anthranilate synthase 2 | chorismate + Ammonium → anthranilate + H2O + H+ + Pyruvate | cytoplasm | 4.1.3.27 | AYS11_RS06820 and AYS11_RS06815 | -
FEDHPNTOR: 5-(2-Formylethyl)-4,6-dihydroxypicolinate: NADP+ Oxidoreductase | 5-(beta-Formylethyl)-4,6-dihydroxypicolinate + H2O + NADP+ ⇌ 5-(beta-Carboxyethyl)-4,6-dihydroxypicolinate + 2 H+ + NADPH | cytoplasm | - | WP_000860883.1 or AYS11_RS06330 | -
FEDHPOR: 5-(2-Formylethyl)-4,6-dihydroxypicolinate: NAD+ Oxidoreductase | 5-(beta-Formylethyl)-4,6-dihydroxypicolinate + H2O + NAD+ ⇌ 5-(beta-Carboxyethyl)-4,6-dihydroxypicolinate + 2 H+ + NADH | cytoplasm | - | AYS11_RS06330 or WP_000860883.1 | -
HMR_4227: Catalase | 2 3-hydroxyanthranilate + 4 O2 → Cinnavalininate + 2 Hydrogen peroxide + 4 H+ + 2 superoxide | cytoplasm | 1.11.1.6 | WP_000719588.1 or AYS11_RS05030 or AYS11_RS02685 or WP_000247394.1 | -

Genes: AYS11_RS04165, WP_001006929.1, WP_001169410.1, 992055.3.1429_5.peg, 992055.3.1430_2.peg, 992055.3.1431_1.peg, AYS11_RS06820, AYS11_RS06815, WP_000860883.1, AYS11_RS06330, WP_000719588.1, AYS11_RS05030, AYS11_RS02685, WP_000247394.1, 992055.3.1428_9_6.peg, 992055.3.1426_10.peg, 992055.3.1427_11.peg, AYS11_RS06800, AYS11_RS06795, AYS11_RS01195